Exchange in an organism or community that the file does not name (part 3 of 8)
Subsystem of P_propionicum_lvdh.xml (llvdrhau/Alquimia_Biorefinery_design_and_optimisation), a genome-scale metabolic model of an organism or community that the file does not name. It holds 1199 reactions and 628 genes.

reaction | equation | compartment | EC | gene rule | PMID
rxn00148_c0: ATP:pyruvate O2-phosphotransferase | ATP + Pyruvate <=> ADP + Phosphoenolpyruvate | cytoplasm | 2.7.1.40 | Propionibacterium_propionicum_F0230a.CDS.1948 | -
rxn00459_c0: 2-Phospho-D-glycerate hydro-lyase | 2-Phospho-D-glycerate <=> H2O + Phosphoenolpyruvate | cytoplasm | 4.2.1.11 | Propionibacterium_propionicum_F0230a.CDS.616 | -
rxn01332_c0: Phosphoenolpyruvate:D-erythrose-4-phosphate | H2O + Phosphoenolpyruvate + D-Erythrose4-phosphate => Phosphate + H+ + DAHP | cytoplasm | 2.5.1.54, 4.1.2.15 | Propionibacterium_propionicum_F0230a.CDS.2112 | -
rxn02212_c0: 2-Dehydro-3-deoxy-D-arabino-heptonate 7-phosphate phosphate-lyase | DAHP => Phosphate + H+ + 5-Dehydroquinate | cytoplasm | 4.2.3.4 | Propionibacterium_propionicum_F0230a.CDS.2011 or Propionibacterium_propionicum_F0230a.CDS.1660 | -
rxn02213_c0: 3-Dehydroquinate hydro-lyase | 5-Dehydroquinate => H2O + 3-Dehydroshikimate | cytoplasm | 4.2.1.10 | Propionibacterium_propionicum_F0230a.CDS.2000 | -
rxn01740_c0: Shikimate:NADP+ 5-oxidoreductase | NADP + Shikimate <=> NADPH + H+ + 3-Dehydroshikimate | cytoplasm | 1.1.1.25, 1.1.1.282 | Propionibacterium_propionicum_F0230a.CDS.1663 or Propionibacterium_propionicum_F0230a.CDS.2002 | -
rxn00461_c0: Phosphoenolpyruvate:UDP-N-acetyl-D-glucosamine | UDP-N-acetylglucosamine + Phosphoenolpyruvate <=> Phosphate + H+ + UDP-N-acetylglucosamine enolpyruvate | cytoplasm | 2.5.1.7 | Propionibacterium_propionicum_F0230a.CDS.1614 | -
rxn02285_c0: UDP-N-acetylmuramate:NADP+ oxidoreductase | NADP + UDP-MurNAc <=> NADPH + H+ + UDP-N-acetylglucosamine enolpyruvate | cytoplasm | 1.1.1.158, 1.3.1.98 | Propionibacterium_propionicum_F0230a.CDS.2359 | -
rxn02476_c0: Phosphoenolpyruvate:3-phosphoshikimate | Phosphoenolpyruvate + 3-phosphoshikimate <=> Phosphate + H+ + 5-O-1-Carboxyvinyl-3-phosphoshikimate | cytoplasm | 2.5.1.19 | Propionibacterium_propionicum_F0230a.CDS.1427 | -
rxn01255_c0: 5-O-(1-Carboxyvinyl)-3-phosphoshikimate phosphate-lyase | 5-O-1-Carboxyvinyl-3-phosphoshikimate => Phosphate + H+ + Chorismate | cytoplasm | 4.2.3.5 | Propionibacterium_propionicum_F0230a.CDS.1662 | -
rxn01258_c0: Chorismate hydroxymutase | Chorismate <=> Isochorismate | cytoplasm | 5.4.4.2, 5.4.99.6 | Propionibacterium_propionicum_F0230a.CDS.2457 | -
rxn11702_c0: 2-succinyl-5-enolpyruvyl-6-hydroxy-3-cyclohexene-1-carboxylate | 2-Oxoglutarate + H+ + Isochorismate => CO2 + 2-Succinyl-5-enolpyruvyl-6-hydroxy-3-cyclohexene-1-carboxylate | cytoplasm | 2.2.1.9 | Propionibacterium_propionicum_F0230a.CDS.2469 | -
rxn11703_c0: 2-succinyl-6-hydroxy-2,4-cyclohexadiene-1-carboxylate synthase | 2-Succinyl-5-enolpyruvyl-6-hydroxy-3-cyclohexene-1-carboxylate => Pyruvate + SHCHC | cytoplasm | 4.2.99.20 | Open_problem | -
rxn00147_c0: ATP:pyruvate,water phosphotransferase | H2O + ATP + Pyruvate => Phosphate + AMP + Phosphoenolpyruvate + H+ | cytoplasm | 2.7.9.2 | Propionibacterium_propionicum_F0230a.CDS.3126 | -
rxn00305_c0: GTP:oxaloacetate carboxy-lyase (transphosphorylating) | Oxaloacetate + GTP + H+ <=> CO2 + GDP + Phosphoenolpyruvate | cytoplasm | 4.1.1.32 | Propionibacterium_propionicum_F0230a.CDS.917 | -
rxn00252_c0: Pyrophosphate:oxaloacetate carboxy-lyase (transphosphorylating) | Phosphate + CO2 + Phosphoenolpyruvate => PPi + Oxaloacetate | cytoplasm | 4.1.1.38 | Propionibacterium_propionicum_F0230a.CDS.1368 | -
rxn00248_c0: (S)-malate:NAD+ oxidoreductase | NAD + L-Malate <=> NADH + Oxaloacetate + H+ | cytoplasm | 1.1.1.299, 1.1.1.37 | Propionibacterium_propionicum_F0230a.CDS.2144 or Propionibacterium_propionicum_F0230a.CDS.3066 | -
rxn00256_c0: Citrate oxaloacetate-lyase ((pro-3S)-CH2COO- -> acetyl-CoA) | H2O + Acetyl-CoA + Oxaloacetate => CoA + H+ + Citrate | cytoplasm | 2.3.3.1, 2.3.3.16, 2.3.3.3 | Propionibacterium_propionicum_F0230a.CDS.1484 or Propionibacterium_propionicum_F0230a.CDS.2005 | -
rxn00973_c0: citrate hydro-lyase | Citrate <=> Isocitrate | cytoplasm | 4.2.1.3 | Propionibacterium_propionicum_F0230a.CDS.1579 | -
rxn01387_c0: Isocitrate:NADP+ oxidoreductase (decarboxylating) | NADP + Isocitrate <=> NADPH + H+ + Oxalosuccinate | cytoplasm | 1.1.1.42 | Propionibacterium_propionicum_F0230a.CDS.2599 | -
rxn00199_c0: Oxalosuccinate:NADP+ oxidoreductase (decarboxylating) | H+ + Oxalosuccinate => CO2 + 2-Oxoglutarate | cytoplasm | 1.1.1.42, 4.1.1.- | Propionibacterium_propionicum_F0230a.CDS.2599 | -
rxn00527_c0: L-Tyrosine:2-oxoglutarate aminotransferase | 2-Oxoglutarate + L-Tyrosine <=> L-Glutamate + p-hydroxyphenylpyruvate | cytoplasm | 2.6.1.1, 2.6.1.5, 2.6.1.57 | - | -
rxn00689_c0: Tetrahydrofolate:L-glutamate gamma-ligase (ADP-forming) | ATP + L-Glutamate + Tetrahydrofolate => ADP + Phosphate + H+ + THF-L-glutamate | cytoplasm | 6.3.2.17 | Propionibacterium_propionicum_F0230a.CDS.1870 | -
rxn12640_c0: aminopeptidase | H2O + ala-L-glu-L <=> L-Glutamate + L-Alanine | cytoplasm | - | Propionibacterium_propionicum_F0230a.CDS.1908 or Propionibacterium_propionicum_F0230a.CDS.2274 or Propionibacterium_propionicum_F0230a.CDS.1237 or Propionibacterium_propionicum_F0230a.CDS.2135 | -
rxn00194_c0: L-Glutamate 1-carboxy-lyase | L-Glutamate + H+ => CO2 + GABA | cytoplasm | 4.1.1.15 | Propionibacterium_propionicum_F0230a.CDS.2551 | -
rxn01459_c0: 4-Aminobutyraldehyde:NAD+ oxidoreductase | NADPH + 2 H+ + GABA => H2O + NADP + 4-Aminobutanal | cytoplasm | 1.2.1.3 | Propionibacterium_propionicum_F0230a.CDS.1589 | -
rxn01851_c0: 4-aminobutanal:NAD+ 1-oxidoreductase | H2O + NAD + 4-Aminobutanal => NADH + 2 H+ + GABA | cytoplasm | 1.2.1.-, 1.2.1.19, 1.2.1.3 | Propionibacterium_propionicum_F0230a.CDS.2006 | -
rxn11326_c0: rxn11326 | GABA (S_cpd00281_c0) => GABA (S_cpd00281_ext) | cytoplasm | - | Transporters_added_without_gene_assignment | -
rxn00555_c0: L-Glutamine:D-fructose-6-phosphate aminotransferase (hexose | L-Glutamine + D-fructose-6-phosphate <=> L-Glutamate + D-Glucosamine phosphate | cytoplasm | 2.6.1.16 | Propionibacterium_propionicum_F0230a.CDS.2212 | -
rxn12634_c0: aminopeptidase | H2O + gly-glu-L <=> L-Glutamate + Glycine | cytoplasm | - | Propionibacterium_propionicum_F0230a.CDS.1908 or Propionibacterium_propionicum_F0230a.CDS.2274 or Propionibacterium_propionicum_F0230a.CDS.1237 or Propionibacterium_propionicum_F0230a.CDS.2135 | -
rxn06937_c0: L-Glutamate:tRNA(Glu) ligase (AMP-forming) | ATP + L-Glutamate + H+ + tRNA-Glu => PPi + AMP + L-Glutamyl-tRNA-Glu | cytoplasm | 6.1.1.17, 6.1.1.24 | Propionibacterium_propionicum_F0230a.CDS.2325 | -
rxn06591_c0: L-glutamate-semialdehyde: NADP+ | NADPH + H+ + L-Glutamyl-tRNA-Glu <=> NADP + L-Glutamate1-semialdehyde + tRNA-Glu | cytoplasm | 1.2.1.70 | Propionibacterium_propionicum_F0230a.CDS.1841 | -
rxn01629_c0: (S)-4-Amino-5-oxopentanoate 4,5-aminomutase | 5-Aminolevulinate <=> L-Glutamate1-semialdehyde | cytoplasm | 5.4.3.8 | Propionibacterium_propionicum_F0230a.CDS.3078 or Propionibacterium_propionicum_F0230a.CDS.1836 | -
rxn03445_c0: O-Phospho-4-hydroxy-L-threonine:2-oxoglutarate aminotransferase | 2-Oxoglutarate + 4-(Phosphonooxy)-threonine <=> L-Glutamate + 2-Oxo-3-hydroxy-4-phosphobutanoate | cytoplasm | 2.6.1.52 | Propionibacterium_propionicum_F0230a.CDS.773 | -
rxn01257_c0: chorismate:L-glutamine aminotransferase | L-Glutamine + Chorismate <=> L-Glutamate + ADC | cytoplasm | 2.6.1.85 | Propionibacterium_propionicum_F0230a.CDS.2797 | -
rxn01603_c0: 7,8-dihydropteroate:L-glutamate ligase (ADP-forming) | ATP + L-Glutamate + Dihydropteroate => ADP + Phosphate + H+ + Dihydrofolate | cytoplasm | 6.3.2.12, 6.3.2.17 | Propionibacterium_propionicum_F0230a.CDS.1870 | -
rxn01602_c0: Dihydrofolate:NADP+ oxidoreductase | NADP + Dihydrofolate <=> NADPH + H+ + Folate | cytoplasm | 1.5.1.3 | Propionibacterium_propionicum_F0230a.CDS.1017 | -
rxn00686_c0: 5,6,7,8-Tetrahydrofolate:NADP+ oxidoreductase | NADP + Tetrahydrofolate <=> NADPH + H+ + Dihydrofolate | cytoplasm | 1.5.1.3 | Propionibacterium_propionicum_F0230a.CDS.1017 | -
rxn02339_c0: 4-Hydroxy-L-glutamate:2-oxoglutarate aminotransferase | 2-Oxoglutarate + 4-Hydroxy-L-glutamate <=> L-Glutamate + 4-Hydroxy-2-oxoglutarate | cytoplasm | 2.6.1.23 | Propionibacterium_propionicum_F0230a.CDS.1982 or Propionibacterium_propionicum_F0230a.CDS.2990 | -
rxn01210_c0: 10-Formyltetrahydrofolate:L-glutamate ligase (ADP-forming) | ATP + L-Glutamate + 10-Formyltetrahydrofolate => ADP + Phosphate + H+ + 10-Formyl-THF-L-glutamate | cytoplasm | 6.3.2.12, 6.3.2.17 | Propionibacterium_propionicum_F0230a.CDS.1870 | -
rxn00467_c0: L-Ornithine:2-oxo-acid aminotransferase | 2-Oxoglutarate + Ornithine <=> L-Glutamate + L-Glutamate5-semialdehyde | cytoplasm | 2.6.1.13 | Propionibacterium_propionicum_F0230a.CDS.684 or Propionibacterium_propionicum_F0230a.CDS.677 | -
rxn00184_c0: L-Glutamate:NADP+ oxidoreductase (deaminating) | H2O + NADP + L-Glutamate <=> NADPH + NH3 + 2-Oxoglutarate + H+ | cytoplasm | 1.4.1.3, 1.4.1.4 | Propionibacterium_propionicum_F0230a.CDS.1150 | -
rxn05939_c0: 2-oxoglutarate synthase (rev) | CO2 + H+ + Succinyl-CoA + Reducedferredoxin <=> CoA + 2-Oxoglutarate + Oxidizedferredoxin | cytoplasm | 1.2.7.3 | Propionibacterium_propionicum_F0230a.CDS.2428 and Propionibacterium_propionicum_F0230a.CDS.2427 | -
rxn00647_c0: L-Cysteine:2-oxoglutarate aminotransferase | 2-Oxoglutarate + L-Cysteine <=> L-Glutamate + Mercaptopyruvate | cytoplasm | 2.6.1.1, 2.6.1.3 | Propionibacterium_propionicum_F0230a.CDS.1982 | -
rxn00260_c0: L-Aspartate:2-oxoglutarate aminotransferase | 2-Oxoglutarate + L-Aspartate <=> L-Glutamate + Oxaloacetate | cytoplasm | 2.6.1.1 | Propionibacterium_propionicum_F0230a.CDS.1982 or Propionibacterium_propionicum_F0230a.CDS.2990 | -
rxn00192_c0: Acetyl-CoA:L-glutamate N-acetyltransferase | Acetyl-CoA + L-Glutamate => CoA + H+ + N-Acetyl-L-glutamate | cytoplasm | 2.3.1.1 | Propionibacterium_propionicum_F0230a.CDS.2065 | -
rxn01636_c0: N2-Acetyl-L-ornithine:L-glutamate N-acetyltransferase | L-Glutamate + N-Acetylornithine <=> Ornithine + N-Acetyl-L-glutamate | cytoplasm | 2.3.1.35 | Propionibacterium_propionicum_F0230a.CDS.2065 | -
rxn01019_c0: Carbamoyl-phosphate:L-ornithine carbamoyltransferase | Ornithine + Carbamoylphosphate <=> Phosphate + 2 H+ + Citrulline | cytoplasm | 2.1.3.3 | Propionibacterium_propionicum_F0230a.CDS.329 | -
rxn01434_c0: L-Citrulline:L-aspartate ligase (AMP-forming) | ATP + L-Aspartate + Citrulline => PPi + AMP + L-Argininosuccinate | cytoplasm | 6.3.4.5 | Propionibacterium_propionicum_F0230a.CDS.3031 | -
rxn00802_c0: N-(L-Argininosuccinate) arginie-lyase | L-Argininosuccinate <=> L-Arginine + Fumarate | cytoplasm | 4.3.2.1 | Propionibacterium_propionicum_F0230a.CDS.2061 | -
rxn00394_c0: L-Arginine amidinohydrolase | H2O + L-Arginine => Ornithine + Urea | cytoplasm | 3.5.3.1 | Propionibacterium_propionicum_F0230a.CDS.2130 | -
rxn00472_c0: L-Ornithine racemase | Ornithine <=> D-Ornithine | cytoplasm | 5.1.1.10, 5.1.1.12, 5.1.1.9 | Propionibacterium_propionicum_F0230a.CDS.927 | -
rxn01780_c0: D-Ornithine 4,5-aminomutase | D-Ornithine <=> 2,4-Diaminopentanoate | cytoplasm | 5.4.3.5 | Propionibacterium_propionicum_F0230a.CDS.924 and Propionibacterium_propionicum_F0230a.CDS.925 | -
rxn02931_c0: D-threo-2,4-diaminopentanoate:NADP+ oxidoreductase(phosphorylating) | H2O + NADP + 2,4-Diaminopentanoate <=> NADPH + NH3 + H+ + 2-Amino-4-oxopentanoate | cytoplasm | 1.4.1.12 | Propionibacterium_propionicum_F0230a.CDS.920 | -
rxnnew49_c0: 2-amino-4-ketopentanoate thiolase | Acetyl-CoA + D-Alanine <=> CoA + 2-Amino-4-oxopentanoate | cytoplasm | - | Propionibacterium_propionicum_F0230a.CDS.921 and Propionibacterium_propionicum_F0230a.CDS.923 | -
rxn05628_c0: ornithine transport in via proton symport | Ornithine (S_cpd00064_c0) + H+ (S_cpd00067_c0) => Ornithine (S_cpd00064_ext) + H+ (S_cpd00067_ext) | cytoplasm | - | Transporters_added_without_gene_assignment | -
rxn05667_c0: Urea transport via facilitate diffusion | Urea (S_cpd00073_ext) <=> Urea (S_cpd00073_c0) | cytoplasm | - | Transporters_added_without_gene_assignment | -
rxn05303_c0: ARGt2 | L-Arginine (S_cpd00051_ext) + H+ (S_cpd00067_ext) <=> L-Arginine (S_cpd00051_c0) + H+ (S_cpd00067_c0) | cytoplasm | - | Transporters_added_without_gene_assignment | -
rxnnew73_c0: Propionibacterium protein biosynthesis | 35.8 ATP + 0.534 L-Glutamate + 1.021 Glycine + 1.182 L-Alanine + 0.151 L-Lysine + 0.39 L-Aspartate + 0.222 L-Arginine + 0.302 L-Glutamine + 0.43 L-Serine + 0.258 L-Methionine + 0.073 L-Tryptophan + 0.293 L-Phenylalanine + 0.143 L-Tyrosine + 0.167 L-Cysteine + 0.293 L-Leucine + 0.172 L-Histidine + 0.772 L-Proline + 0.385 L-Asparagine + 0.456 L-Valine + 0.55 L-Threonine + 0.521 L-Isoleucine => 35.8 ADP + 35.8 Phosphate + Protein | cytoplasm | - | - | -
rxn03136_c0: 1-(5'-Phosphoribosyl)-5-amino-4-(N-succinocarboxamide)-imidazole | SAICAR <=> Fumarate + AICAR | cytoplasm | 4.3.2.2 | Propionibacterium_propionicum_F0230a.CDS.518 | -
rxn00800_c0: N6-(1,2-Dicarboxyethyl)AMP AMP-lyase | Adenylosuccinate <=> AMP + Fumarate | cytoplasm | 4.3.2.2 | Propionibacterium_propionicum_F0230a.CDS.518 | -
rxn00799_c0: (S)-Malate hydro-lyase | L-Malate <=> H2O + Fumarate | cytoplasm | 4.2.1.2 | Propionibacterium_propionicum_F0230a.CDS.1133 | -
rxn10159_c0: succinate:fumarate antiporter | Succinate (S_cpd00036_c0) + Fumarate (S_cpd00106_ext) <=> Succinate (S_cpd00036_ext) + Fumarate (S_cpd00106_c0) | cytoplasm | - | Propionibacterium_propionicum_F0230a.CDS.1092 or Propionibacterium_propionicum_F0230a.CDS.1093 | -
rxn10157_c0: Succintate transport via proton symport (3 H) | Succinate (S_cpd00036_ext) + 3 H+ (S_cpd00067_ext) => Succinate (S_cpd00036_c0) + 3 H+ (S_cpd00067_c0) | cytoplasm | - | Propionibacterium_propionicum_F0230a.CDS.1092 or Propionibacterium_propionicum_F0230a.CDS.1093 | -
rxn09180_c0: protoporphyrinogen oxidase (anaerobic) | 3 Fumarate + ProtoporphyrinogenIX <=> 3 Succinate + Protoporphyrin | cytoplasm | 1.3.3.4 | Propionibacterium_propionicum_F0230a.CDS.1779 | -
rxn09174_c0: Propanoyl-CoA: succinate CoA-transferase | Succinate + Propionyl-CoA <=> Succinyl-CoA + Propionate | cytoplasm | 2.8.3.- | Propionibacterium_propionicum_F0230a.CDS.2572 | -
rxn01872_c0: succinyl-CoA:enzyme N6-(dihydrolipoyl)lysine S-succinyltransferase | Succinyl-CoA + Dihydrolipoamide <=> CoA + S-Succinyldihydrolipoamide | cytoplasm | 2.3.1.61 | Propionibacterium_propionicum_F0230a.CDS.1434 | -
rxn00602_c0: (R)-2-Methyl-3-oxopropanoyl-CoA CoA-carbonylmutase | L-methylmalonyl-CoA <=> Succinyl-CoA | cytoplasm | 5.4.99.2 | Propionibacterium_propionicum_F0230a.CDS.422 and Propionibacterium_propionicum_F0230a.CDS.421 | -
rxnnew10_c0: Acetate:CoA transferase | Acetate + Succinyl-CoA <=> Acetyl-CoA + Succinate | cytoplasm | - | Propionibacterium_propionicum_F0230a.CDS.2572 | -
rxn03638_c0: Acetyl-CoA:D-glucosamine-1-phosphate N-acetyltransferase | Acetyl-CoA + D-Glucosamine1-phosphate => CoA + H+ + N-Acetyl-D-glucosamine1-phosphate | cytoplasm | 2.3.1.157 | Propionibacterium_propionicum_F0230a.CDS.590 | -
rxn00293_c0: UTP:N-acetyl-alpha-D-glucosamine-1-phosphate uridylyltransferase | UTP + N-Acetyl-D-glucosamine1-phosphate => PPi + UDP-N-acetylglucosamine | cytoplasm | 2.7.7.23 | Propionibacterium_propionicum_F0230a.CDS.590 | -
rxn10308_c0: myristoyl-lipoteichoic acid synthesis (n=24), linked, N-acetylglucosamine substituted | 24 UDP-N-acetylglucosamine + Myristoyllipoteichoic acid (n-24), linked, unsubstituted <=> 24 UDP + Myristoyllipoteichoic acid (n-24), linked, N-acetyl-D-glucosamine | cytoplasm | 2.7.8.- | Propionibacterium_propionicum_F0230a.CDS.1445 | -
rxn10311_c0: anteisoheptadecanoyl-lipoteichoic acid synthesis (n=24), linked, N-acetylglucosamine substituted | 24 UDP-N-acetylglucosamine + Anteisoheptadecanoyllipoteichoic acid (n-24), linked, unsubstituted <=> 24 UDP + Anteisoheptadecanoyllipoteichoic acid (n-24), linked, N-acetyl-D-glucosamine | cytoplasm | 2.7.8.- | Propionibacterium_propionicum_F0230a.CDS.1445 | -
rxn03933_c0: UDP-N-acetylglucosamine-N-acetylmuramyl-(pentapeptide)pyrophosphoryl-undecaprenol N-acetylglucosamine transferase | UDP-N-acetylglucosamine + MurAc(oyl-L-Ala-D-gamma-Glu-L-Lys-D-Ala-D-Ala)-diphospho- undecaprenol <=> UDP + Undecaprenyl-diphospho-N-acetylmuramoyl-(N-acetylglucosamine)-L-alanyl-gamma-D-glutamyl-L-lysyl-D-alanyl-D-alanine | cytoplasm | 2.4.1.227 | Propionibacterium_propionicum_F0230a.CDS.1958 | -
rxn03407_c0: Undecaprenyl-diphospho-N-acetylmuramoyl-(N-acetylglucosamine)- | ATP + NH3 + Undecaprenyl-diphospho-N-acetylmuramoyl-(N-acetylglucosamine)-L-alanyl-gamma-D-glutamyl-L-lysyl-D-alanyl-D-alanine => ADP + Phosphate + H+ + Undecaprenyl-diphospho-N-acetylmuramoyl-(N-acetylglucosamine)-L-alanyl-D-isoglutaminyl-L-lysyl-D-alanyl-D-alanine | cytoplasm | 6.3.5.- | Propionibacterium_propionicum_F0230a.CDS.2669 or Propionibacterium_propionicum_F0230a.CDS.1256 or Propionibacterium_propionicum_F0230a.CDS.1243 | -
rxn00295_c0: UDP-N-acetyl-D-glucosamine 4-epimerase | UDP-N-acetylglucosamine <=> UDP-N-acetyl-D-galactosamine | cytoplasm | 5.1.3.2, 5.1.3.7 | Propionibacterium_propionicum_F0230a.CDS.3077 or Propionibacterium_propionicum_F0230a.CDS.2531 | -
rxnnew64_c0: Polysaccharide synthesis | UDP-glucose + UDP-galactose + 0.3 GDP-mannose + UDP-N-acetyl-D-galactosamine + 2 UDP-2,3-diacetamido-2,3-dideoxy-D-mannuronate => 5 UDP + 0.3 GDP + 5.3 H+ + Polysaccharide | cytoplasm | - | BIOMASS | -
rxnnew67_c0: Cell wall synthesis | 0.289 Polysaccharide + 0.036 Lipomannan + 0.675 Propionibacterium peptidoglycan => Propionibacterium cell wall | cytoplasm | - | BIOMASS | -
rxn10315_c0: isohexadecanoyl-lipoteichoic acid synthesis (n=24), linked, N-acetylglucosamine substituted | 24 UDP-N-acetylglucosamine + Isohexadecanoyllipoteichoic acid (n-24), linked, unsubstituted <=> 24 UDP + Isohexadecanoyllipoteichoic acid (n-24), linked, N-acetyl-D-glucosamine | cytoplasm | 2.7.8.- | Propionibacterium_propionicum_F0230a.CDS.1445 | -
rxn10309_c0: stearoyl-lipoteichoic acid synthesis (n=24), linked, N-acetylglucosamine substituted | 24 UDP-N-acetylglucosamine + Stearoyllipoteichoic acid (n-24), linked, unsubstituted <=> 24 UDP + Stearoyllipoteichoic acid (n-24), linked, N-acetyl-D-glucosamine | cytoplasm | 2.7.8.- | Propionibacterium_propionicum_F0230a.CDS.1445 | -
rxn03408_c0: UDP-N-acetylglucosamine-N-acetylmuramyl-(pentapeptide)pyrophosphoryl-undecaprenol N-acetylglucosamine transferase | UDP-N-acetylglucosamine + Undecaprenyl-diphospho-N-acetylmuramoyl-L-alanyl-D-glutamyl-meso-2-6-diaminopimeloyl-D-alanyl-D-alanine <=> UDP + Undecaprenyl-diphospho-N-acetylmuramoyl-N-acetylglucosamine-L-ala-D-glu-meso-2-6-diaminopimeloyl-D-ala-D-ala | cytoplasm | 2.4.1.227 | Propionibacterium_propionicum_F0230a.CDS.1958 | -
rxn10199_c0: Peptidoglycan subunit synthesis | Undecaprenyl-diphospho-N-acetylmuramoyl-N-acetylglucosamine-L-ala-D-glu-meso-2-6-diaminopimeloyl-D-ala-D-ala + Peptidoglycan polymer (n-1 subunits) <=> Bactoprenyl diphosphate + Peptidoglycan polymer (n subunits) | cytoplasm | - | Propionibacterium_propionicum_F0230a.CDS.319 or Propionibacterium_propionicum_F0230a.CDS.3159 or Propionibacterium_propionicum_F0230a.CDS.3202 | -
rxn03901_c0: Undecaprenyl-diphosphate phosphohydrolase | H2O + Bactoprenyl diphosphate => Phosphate + H+ + Undecaprenylphosphate | cytoplasm | 3.6.1.27 | Propionibacterium_propionicum_F0230a.CDS.2770 | -
rxn03904_c0: UDPMurAc(oyl-L-Ala-D-gamma-Glu-L-Lys-D-Ala-D-Ala):undecaprenyl- | Undecaprenylphosphate + UDP-N-acetylmuramoyl-L-alanyl-D-glutamyl-6-carboxy-L-lysyl-D-alanyl- D-alanine <=> UMP + Undecaprenyl-diphospho-N-acetylmuramoyl-L-alanyl-D-glutamyl-meso-2-6-diaminopimeloyl-D-alanyl-D-alanine | cytoplasm | 2.7.8.13 | Propionibacterium_propionicum_F0230a.CDS.1961 | -
rxn00708_c0: Uridine 5'-monophosphate phosphohydrolase | H2O + UMP => Phosphate + H+ + Uridine | cytoplasm | 3.1.3.5 | Propionibacterium_propionicum_F0230a.CDS.300 or Propionibacterium_propionicum_F0230a.CDS.1790 or Propionibacterium_propionicum_F0230a.CDS.2764 | -
rxn01366_c0: Uridine:orthophosphate ribosyltransferase | Phosphate + H+ + Uridine <=> Uracil + Ribose 1-phosphate | cytoplasm | 2.4.2.2, 2.4.2.3 | Propionibacterium_propionicum_F0230a.CDS.2729 | -
rxn00711_c0: UMP:pyrophosphate phosphoribosyltransferase | Uracil + PRPP => PPi + UMP | cytoplasm | 2.4.2.9 | - | -
rxn03903_c0: UDPMurAc(oyl-L-Ala-D-gamma-Glu-L-Lys-D-Ala-D-Ala):undecaprenyl- | Undecaprenylphosphate + UDPMurAc(oyl-L-Ala-D-gamma-Glu-L-Lys-D-Ala-D-Ala) <=> UMP + MurAc(oyl-L-Ala-D-gamma-Glu-L-Lys-D-Ala-D-Ala)-diphospho- undecaprenol | cytoplasm | 2.7.8.13 | Propionibacterium_propionicum_F0230a.CDS.1961 | -
rxn08040_c0: UDP-N-acetylglucosamine:undecaprenylphosphate N-acetylglucosamine -1-phosphate transferase | UDP-N-acetylglucosamine + Undecaprenylphosphate <=> UMP + Undecaprenyl diphospho N-acetyl-glucosamine | cytoplasm | 2.7.8.33 | Propionibacterium_propionicum_F0230a.CDS.1445 | -
rxn00119_c0: ATP:nucleoside-phosphate phosphotransferase | ATP + UMP <=> ADP + UDP | cytoplasm | 2.7.4.14, 2.7.4.22, 2.7.4.4 | Propionibacterium_propionicum_F0230a.CDS.1146 | -
rxn00776_c0: Uracil hydro-lyase (adding D-ribose 5-phosphate) | Uracil + ribose-5-phosphate => H2O + Pseudouridine 5'-phosphate | cytoplasm | 3.2.-.-, 4.2.1.70 | - | -
rxn05197_c0: Uracil ion-coupled transport | H+ (S_cpd00067_ext) + Uracil (S_cpd00092_ext) <=> H+ (S_cpd00067_c0) + Uracil (S_cpd00092_c0) | cytoplasm | 2.A.40.-.- | Propionibacterium_propionicum_F0230a.CDS.573 | -
rxn01799_c0: deoxyuridine:orthophosphate 2-deoxy-D-ribosyltransferase | Phosphate + H+ + Deoxyuridine <=> Uracil + deoxyribose-1-phosphate | cytoplasm | 2.4.2.1, 2.4.2.23, 2.4.2.3 | Propionibacterium_propionicum_F0230a.CDS.2419 or Propionibacterium_propionicum_F0230a.CDS.1177 | -
rxn01446_c0: Deoxyguanosine:orthophosphate ribosyltransferase | Phosphate + H+ + Deoxyguanosine <=> Guanine + deoxyribose-1-phosphate | cytoplasm | 2.4.2.1, 2.4.2.4 | Propionibacterium_propionicum_F0230a.CDS.2419 or Propionibacterium_propionicum_F0230a.CDS.1177 | -
rxn00915_c0: GMP:pyrophosphate phosphoribosyltransferase | PRPP + Guanine => PPi + GMP | cytoplasm | 2.4.2.22, 2.4.2.7, 2.4.2.8 | Propionibacterium_propionicum_F0230a.CDS.425 or Propionibacterium_propionicum_F0230a.CDS.1197 | -
rxn00239_c0: ATP:(d)GMP phosphotransferase | ATP + GMP <=> ADP + GDP | cytoplasm | 2.7.4.8 | Propionibacterium_propionicum_F0230a.CDS.1652 | -
rxn09562_c0: guanylate kinase (GMP:dATP) | dATP + GMP <=> GDP + dADP | cytoplasm | - | Propionibacterium_propionicum_F0230a.CDS.1652 | -
rxn01127_c0: ATP:AMP phosphotransferase | ATP + dAMP <=> ADP + dADP | cytoplasm | 2.7.4.11, 2.7.4.3 | Propionibacterium_propionicum_F0230a.CDS.2275 | -
rxn00913_c0: Guanosine 5'-monophosphate phosphohydrolase | H2O + GMP => Phosphate + H+ + Guanosine | cytoplasm | 3.1.3.5 | Propionibacterium_propionicum_F0230a.CDS.300 or Propionibacterium_propionicum_F0230a.CDS.1790 or Propionibacterium_propionicum_F0230a.CDS.2764 | -
rxn01548_c0: guanosine:orthophosphate ribosyltransferase | Phosphate + H+ + Guanosine <=> Guanine + Ribose 1-phosphate | cytoplasm | 2.4.2.1, 2.4.2.15 | Propionibacterium_propionicum_F0230a.CDS.2419 or Propionibacterium_propionicum_F0230a.CDS.1177 | -
rxn05203_c0: Guanine ion-coupled transport | H+ (S_cpd00067_ext) + Guanine (S_cpd00207_ext) <=> H+ (S_cpd00067_c0) + Guanine (S_cpd00207_c0) | cytoplasm | - | Transporters_added_without_gene_assignment | -
rxn01649_c0: Xanthosine:orthophosphate ribosyltransferase | Phosphate + H+ + Xanthosine <=> XAN + Ribose 1-phosphate | cytoplasm | 2.4.2.-, 2.4.2.1 | Propionibacterium_propionicum_F0230a.CDS.2419 or Propionibacterium_propionicum_F0230a.CDS.1177 | -
rxn01544_c0: XMP:pyrophosphate phosphoribosyltransferase | PRPP + XAN => PPi + XMP | cytoplasm | 2.4.2.22, 2.4.2.8 | Propionibacterium_propionicum_F0230a.CDS.425 or Propionibacterium_propionicum_F0230a.CDS.1197 | -
rxn00917_c0: Xanthosine-5'-phosphate:L-glutamine amido-ligase (AMP-forming) | H2O + ATP + L-Glutamine + XMP => PPi + AMP + L-Glutamate + H+ + GMP | cytoplasm | 6.3.5.2 | Propionibacterium_propionicum_F0230a.CDS.2169 | -
rxn01637_c0: N2-Acetyl-L-ornithine:2-oxoglutarate aminotransferase | 2-Oxoglutarate + N-Acetylornithine <=> L-Glutamate + 2-Acetamido-5-oxopentanoate | cytoplasm | 2.6.1.11 | Propionibacterium_propionicum_F0230a.CDS.2063 | -
rxn00193_c0: L-Glutamate racemase | L-Glutamate <=> D-Glutamate | cytoplasm | 5.1.1.3 | Propionibacterium_propionicum_F0230a.CDS.1007 | -
rxn02008_c0: UDP-N-acetylmuramoyl-L-alanine:D-glutamate ligase(ADP-forming) | ATP + D-Glutamate + UDP-N-acetylmuramoyl-L-alanine => ADP + Phosphate + H+ + UDP-N-acetylmuramoyl-L-alanyl-D-glutamate | cytoplasm | 6.3.2.9 | Propionibacterium_propionicum_F0230a.CDS.1960 | -
rxn02011_c0: UDP-N-acetylmuramoyl-L-alanyl-D-glutamate:meso-2,6- | ATP + meso-2,6-Diaminopimelate + UDP-N-acetylmuramoyl-L-alanyl-D-glutamate => ADP + Phosphate + H+ + UDP-N-acetylmuramoyl-L-alanyl-D-gamma-glutamyl-meso-2-6-diaminopimelate | cytoplasm | 6.3.2.13 | Propionibacterium_propionicum_F0230a.CDS.1963 | -
rxnnew66_c0: Peptidoglycan synthesis | 5.103 ATP + 1.017 Glycine + 0.829 L-Alanine + 1.017 UDP-N-acetylglucosamine + 1.16 D-Glutamate + 1.206 LL-2,6-Diaminopimelate + 0.361 Ala-Ala + 1.075 UDP-MurNAc => 5.103 ADP + 5.103 Phosphate + 0.361 D-Alanine + Propionibacterium peptidoglycan | cytoplasm | - | Propionibacterium_propionicum_F0230a.CDS.1957 and Propionibacterium_propionicum_F0230a.CDS.1960 and Propionibacterium_propionicum_F0230a.CDS.1963 and Propionibacterium_propionicum_F0230a.CDS.1962 and Propionibacterium_propionicum_F0230a.CDS.1961 and Propionibacterium_propionicum_F0230a.CDS.1958 | -
rxn05494_c0: D-alanine transport in via proton symport | H+ (S_cpd00067_ext) + D-Alanine (S_cpd00117_ext) <=> H+ (S_cpd00067_c0) + D-Alanine (S_cpd00117_c0) | cytoplasm | 2.A.3.1.- | Propionibacterium_propionicum_F0230a.CDS.1582 or Propionibacterium_propionicum_F0230a.CDS.928 | -
rxn00851_c0: D-AlanineD-Alanine ligase (ADP-forming) | ATP + 2 D-Alanine => ADP + Phosphate + H+ + Ala-Ala | cytoplasm | 6.3.2.4 | Propionibacterium_propionicum_F0230a.CDS.3261 or Propionibacterium_propionicum_F0230a.CDS.1396 | -
rxn10318_c0: stearoyl-lipoteichoic acid synthesis (n=24), unlinked, D-alanine substituted | 24 ATP + 24 D-Alanine + Stearoyllipoteichoic acid (n-24), linked, unsubstituted => 24 PPi + 24 AMP + Stearoyllipoteichoic acid (n-24), linked, D-alanine substituted | cytoplasm | - | Propionibacterium_propionicum_F0230a.CDS.3149 | -
rxn10324_c0: isohexadecanoyl-lipoteichoic acid synthesis (n=24), unlinked, D-alanine substituted | 24 ATP + 24 D-Alanine + Isohexadecanoyllipoteichoic acid (n-24), linked, unsubstituted => 24 PPi + 24 AMP + Isohexadecanoyllipoteichoic acid (n-24), linked, D-alanine substituted | cytoplasm | - | Propionibacterium_propionicum_F0230a.CDS.3149 | -
rxn10320_c0: anteisoheptadecanoyl-lipoteichoic acid synthesis (n=24), unlinked, D-alanine substituted | 24 ATP + 24 D-Alanine + Anteisoheptadecanoyllipoteichoic acid (n-24), linked, unsubstituted => 24 PPi + 24 AMP + Anteisoheptadecanoyllipoteichoic acid (n-24), linked, D-alanine substituted | cytoplasm | - | Propionibacterium_propionicum_F0230a.CDS.3149 | -
rxn10319_c0: isoheptadecanoyl-lipoteichoic acid synthesis (n=24), unlinked, D-alanine substituted | 24 ATP + 24 D-Alanine + Isoheptadecanoyllipoteichoic acid (n-24), linked, unsubstituted => 24 PPi + 24 AMP + Isoheptadecanoyllipoteichoic acid (n-24), linked, D-alanine substituted | cytoplasm | - | Propionibacterium_propionicum_F0230a.CDS.3149 | -
rxn10191_c0: D-alanine-poly(phosphoribitol) ligase | 45 ATP + 45 D-Alanine + Prenol-45n teichoic acid => 45 PPi + 45 AMP + Prenol-45n teichoic acid-alanine substituted | cytoplasm | 6.1.1.13 | Propionibacterium_propionicum_F0230a.CDS.3149 and Propionibacterium_propionicum_F0230a.CDS.3147 and Propionibacterium_propionicum_F0230a.CDS.3146 and Propionibacterium_propionicum_F0230a.CDS.3148 | -
rxn10196_c0: Teichoic acid (D-alanine substituted) export | Prenol-45n teichoic acid-alanine substituted + Peptidoglycan polymer (n-1 subunits) <=> Undecaprenylphosphate + glycerol teichoic acid (n-45), linked, D-ala substituted | cytoplasm | 3.6.3.40 | - | -
rxn10195_c0: Teichoic acid (glucose substituted) export | Prenol-45n teichoic acid-glucose substituted + Peptidoglycan polymer (n-1 subunits) <=> Undecaprenylphosphate + glycerol teichoic acid (n-45), linked, glucose substituted | cytoplasm | 3.6.3.40 | - | -
rxn10194_c0: Teichoic acid (unsubstituted) export | Prenol-45n teichoic acid + Peptidoglycan polymer (n-1 subunits) <=> Undecaprenylphosphate + glycerol teichoic acid (n-45), linked, unsubstituted | cytoplasm | 3.6.3.40 | - | -
rxn10321_c0: isotetradecanoyl-lipoteichoic acid synthesis (n=24), unlinked, D-alanine substituted | 24 ATP + 24 D-Alanine + Isotetradecanoyllipoteichoic acid (n-24), linked, unsubstituted => 24 PPi + 24 AMP + Isotetradecanoyllipoteichoic acid (n-24), linked, D-alanine substituted | cytoplasm | - | Propionibacterium_propionicum_F0230a.CDS.3149 | -
rxn10322_c0: isopentadecanoyl-lipoteichoic acid synthesis (n=24), unlinked, D-alanine substituted | 24 ATP + 24 D-Alanine + Isopentadecanoyllipoteichoic acid (n-24), linked, unsubstituted => 24 PPi + 24 AMP + Isopentadecanoyllipoteichoic acid (n-24), linked, D-alanine substituted | cytoplasm | - | Propionibacterium_propionicum_F0230a.CDS.3149 | -
rxn10316_c0: palmitoyl-lipoteichoic acid synthesis (n=24), unlinked, D-alanine substituted | 24 ATP + 24 D-Alanine + Palmitoyllipoteichoic acid (n-24), linked, unsubstituted => 24 PPi + 24 AMP + Palmitoyllipoteichoic acid (n-24), linked, D-alanine substituted | cytoplasm | - | Propionibacterium_propionicum_F0230a.CDS.3149 | -
rxn10317_c0: myristoyl-lipoteichoic acid synthesis (n=24), unlinked, D-alanine substituted | 24 ATP + 24 D-Alanine + Myristoyllipoteichoic acid (n-24), linked, unsubstituted => 24 PPi + 24 AMP + 2 H+ + Myristoyllipoteichoic acid (n-24), linked, D-alanine substituted | cytoplasm | - | Propionibacterium_propionicum_F0230a.CDS.3149 | -
rxn10323_c0: anteisopentadecanoyl-lipoteichoic acid synthesis (n=24), unlinked, D-alanine substituted | 24 ATP + H+ + 24 D-Alanine + Anteisopentadecanoyllipoteichoic acid (n-24), linked, unsubstituted => 24 PPi + 24 AMP + Anteisopentadecanoyllipoteichoic acid (n-24), linked, D-alanine substituted | cytoplasm | - | Propionibacterium_propionicum_F0230a.CDS.3149 | -
rxn00283_c0: L-Alanine racemase | L-Alanine <=> D-Alanine | cytoplasm | 5.1.1.1 | Propionibacterium_propionicum_F0230a.CDS.335 | -
rxn00187_c0: L-Glutamate:ammonia ligase (ADP-forming) | ATP + NH3 + L-Glutamate => ADP + Phosphate + L-Glutamine + H+ | cytoplasm | 6.3.1.2 | Propionibacterium_propionicum_F0230a.CDS.2669 or Propionibacterium_propionicum_F0230a.CDS.1256 or Propionibacterium_propionicum_F0230a.CDS.1243 | -
rxn12646_c0: aminopeptidase | H2O + Gly-Gln <=> Glycine + L-Glutamine | cytoplasm | 3.4.13.18 | Propionibacterium_propionicum_F0230a.CDS.1908 or Propionibacterium_propionicum_F0230a.CDS.2274 or Propionibacterium_propionicum_F0230a.CDS.1237 or Propionibacterium_propionicum_F0230a.CDS.2135 | -
rxn12637_c0: aminopeptidase | H2O + gly-asp-L <=> Glycine + L-Aspartate | cytoplasm | 3.4.13.18 | Propionibacterium_propionicum_F0230a.CDS.1908 or Propionibacterium_propionicum_F0230a.CDS.2274 or Propionibacterium_propionicum_F0230a.CDS.1237 or Propionibacterium_propionicum_F0230a.CDS.2135 | -
rxn12844_c0: Gly-Cys aminopeptidase | H2O + Gly-Cys <=> Glycine + L-Cysteine | cytoplasm | 3.4.11.2 | Propionibacterium_propionicum_F0230a.CDS.1908 or Propionibacterium_propionicum_F0230a.CDS.2274 or Propionibacterium_propionicum_F0230a.CDS.1237 or Propionibacterium_propionicum_F0230a.CDS.2135 | -
rxn12645_c0: aminopeptidase | H2O + gly-asn-L <=> Glycine + L-Asparagine | cytoplasm | - | Propionibacterium_propionicum_F0230a.CDS.1908 or Propionibacterium_propionicum_F0230a.CDS.2274 or Propionibacterium_propionicum_F0230a.CDS.1237 or Propionibacterium_propionicum_F0230a.CDS.2135 | -
rxn12845_c0: Gly-Leu aminopeptidase | H2O + Gly-Leu <=> Glycine + L-Leucine | cytoplasm | 3.4.11.2 | Propionibacterium_propionicum_F0230a.CDS.1908 or Propionibacterium_propionicum_F0230a.CDS.2274 or Propionibacterium_propionicum_F0230a.CDS.1237 or Propionibacterium_propionicum_F0230a.CDS.2135 | -
rxn12641_c0: aminopeptidase | H2O + L-alanylglycine <=> Glycine + L-Alanine | cytoplasm | 3.4.13.18 | Propionibacterium_propionicum_F0230a.CDS.1908 or Propionibacterium_propionicum_F0230a.CDS.2274 or Propionibacterium_propionicum_F0230a.CDS.1237 or Propionibacterium_propionicum_F0230a.CDS.2135 | -
rxn00650_c0: membrane alanyl aminopeptidase | H2O + Cys-Gly <=> Glycine + L-Cysteine | cytoplasm | 3.4.11.1, 3.4.11.2, 3.4.11.23 | Propionibacterium_propionicum_F0230a.CDS.1908 or Propionibacterium_propionicum_F0230a.CDS.2274 or Propionibacterium_propionicum_F0230a.CDS.1237 or Propionibacterium_propionicum_F0230a.CDS.2135 | -
rxn12846_c0: Gly-Phe aminopeptidase | H2O + Gly-Phe <=> Glycine + L-Phenylalanine | cytoplasm | 3.4.11.2 | Propionibacterium_propionicum_F0230a.CDS.1908 or Propionibacterium_propionicum_F0230a.CDS.2274 or Propionibacterium_propionicum_F0230a.CDS.1237 or Propionibacterium_propionicum_F0230a.CDS.2135 | -
rxn12847_c0: Gly-Try aminopeptidase | H2O + Gly-Tyr <=> Glycine + L-Tyrosine | cytoplasm | 3.4.11.2 | Propionibacterium_propionicum_F0230a.CDS.1908 or Propionibacterium_propionicum_F0230a.CDS.2274 or Propionibacterium_propionicum_F0230a.CDS.1237 or Propionibacterium_propionicum_F0230a.CDS.2135 | -
rxn12635_c0: aminopeptidase | H2O + Gly-Met <=> Glycine + L-Methionine | cytoplasm | 3.4.13.18 | Propionibacterium_propionicum_F0230a.CDS.1908 or Propionibacterium_propionicum_F0230a.CDS.2274 or Propionibacterium_propionicum_F0230a.CDS.1237 or Propionibacterium_propionicum_F0230a.CDS.2135 | -
rxn02895_c0: 5-Phospho-D-ribosylamine:glycine ligase (ADP-forming) | ATP + Glycine + 5-Phosphoribosylamine => ADP + Phosphate + H+ + GAR | cytoplasm | 6.3.4.13 | Propionibacterium_propionicum_F0230a.CDS.516 | -
rxn03004_c0: 10-Formyltetrahydrofolate:5'-phosphoribosylglycinamide | 10-Formyltetrahydrofolate + GAR <=> H+ + Tetrahydrofolate + N-Formyl-GAR | cytoplasm | 2.1.2.2 | Propionibacterium_propionicum_F0230a.CDS.2148 | -
rxn03137_c0: 10-Formyltetrahydrofolate:5'-phosphoribosyl-5-amino-4- | 10-Formyltetrahydrofolate + AICAR <=> Tetrahydrofolate + FAICAR | cytoplasm | 2.1.2.3 | Propionibacterium_propionicum_F0230a.CDS.2147 | -
rxn00692_c0: 5,10-Methylenetetrahydrofolate:glycine hydroxymethyltransferase | H2O + Glycine + 5-10-Methylenetetrahydrofolate <=> L-Serine + Tetrahydrofolate | cytoplasm | 2.1.2.1 | Propionibacterium_propionicum_F0230a.CDS.721 | -
rxn01964_c0: L-Serine hydro-lyase (adding indoleglycerol-phosphate) | L-Serine + Indoleglycerol phosphate => H2O + L-Tryptophan + Glyceraldehyde3-phosphate | cytoplasm | 4.2.1.20 | Propionibacterium_propionicum_F0230a.CDS.1714 and (Propionibacterium_propionicum_F0230a.CDS.572 or Propionibacterium_propionicum_F0230a.CDS.1715) | -
rxn05663_c0: L-tryptophan transport in via proton symport | L-Tryptophan (S_cpd00065_ext) + H+ (S_cpd00067_ext) <=> L-Tryptophan (S_cpd00065_c0) + H+ (S_cpd00067_c0) | cytoplasm | 2.A.3.1.- | Propionibacterium_propionicum_F0230a.CDS.683 | -
rxn01200_c0: Sedoheptulose-7-phosphate:D-glyceraldehyde-3-phosphate | Glyceraldehyde3-phosphate + Sedoheptulose7-phosphate <=> ribose-5-phosphate + D-Xylulose5-phosphate | cytoplasm | 2.2.1.1 | Propionibacterium_propionicum_F0230a.CDS.1199 | -
rxn00772_c0: ATP:D-ribose 5-phosphotransferase | ATP + D-Ribose <=> ADP + ribose-5-phosphate | cytoplasm | 2.7.1.15 | Propionibacterium_propionicum_F0230a.CDS.486 | -
rxn00770_c0: ATP:D-ribose-5-phosphate pyrophosphotransferase | ATP + ribose-5-phosphate <=> AMP + PRPP | cytoplasm | 2.7.6.1 | Propionibacterium_propionicum_F0230a.CDS.591 or Propionibacterium_propionicum_F0230a.CDS.3186 | -
rxn00836_c0: IMP:pyrophosphate phosphoribosyltransferase | PRPP + HYXN => PPi + IMP | cytoplasm | 2.4.2.8 | Propionibacterium_propionicum_F0230a.CDS.425 | -
rxn00832_c0: IMP 1,2-hydrolase (decyclizing) | H2O + IMP <=> FAICAR | cytoplasm | 2.1.2.3, 3.5.4.10 | Propionibacterium_propionicum_F0230a.CDS.2147 | -